Pathway: Biosynthesis of amino acids - Amycolatopsis sp. YIM 10
KEGG pathway amyy01230
Organism: Amycolatopsis sp. YIM 10 (Prokaryotes > Bacteria > Actinomycetota > Amycolatopsis)
Derived from the reference map by orthology, which does not show that the pathway is active here.
Class: Pathway map

This map presents a modular architecture of the biosynthesis pathways of twenty amino acids, which may be viewed as consisting of the core part and its extensions. The core part is the KEGG module for conversion of three-carbon compounds from glyceraldehyde-3P to pyruvate, together with the pathways around serine and glycine. This KEGG module is the most conserved one in the KEGG MODULE database and is found in almost all the completely sequenced genomes. The extensions are the pathways containing the reaction modules RM001, RM033, RM032, and RM002 for biosynthesis of branched-chain amino acids (left) and basic amino acids (bottom), and the pathways for biosynthesis of histidine and aromatic amino acids (top right). It is interesting to note that the so-called essential amino acids that cannot be synthesized in human and other organisms generally appear in these extensions. Furthermore, the bottom extension of basic amino acids appears to be most divergent containing multiple pathways for lysine biosynthesis and multiple gene sets for arginine biosynthesis.

## Valine/isoleucine biosynthesis, pyruvate => valine / 2-oxobutanoate => isoleucine (module M00019, complete in this genome)
1) Pyruvate => (S)-2-Acetolactate. (S)-2-Acetolactate + CO2 <=> 2 Pyruvate (R00226, EC 2.2.1.6). Catalysed by acetolactate synthase I/II/III large subunit: ilvX (YIM_05950), aruI2 (YIM_06060), ilvB1 (YIM_09645), mdlC1 (YIM_19135), mdlC2 (YIM_22205), ilvG2 (YIM_23390), ilvB2 (YIM_31110), ydaP2 (YIM_45885); acetolactate synthase I/III small subunit: ilvH (YIM_09650).
2) (S)-2-Acetolactate <=> 3-Hydroxy-3-methyl-2-oxobutanoic acid (R05071, EC 1.1.1.86). Catalysed by ketol-acid reductoisomerase: ilvC (YIM_09655).
3) 3-Hydroxy-3-methyl-2-oxobutanoic acid => (R)-2,3-Dihydroxy-3-methylbutanoate. (R)-2,3-Dihydroxy-3-methylbutanoate + NADP+ <=> 3-Hydroxy-3-methyl-2-oxobutanoic acid + NADPH + H+ (R04440, EC 1.1.1.86). Catalysed by ketol-acid reductoisomerase: ilvC.
  Alternative to steps 2-3: (S)-2-Acetolactate => (R)-2,3-Dihydroxy-3-methylbutanoate. (R)-2,3-Dihydroxy-3-methylbutanoate + NADP+ <=> (S)-2-Acetolactate + NADPH + H+ (R04439, EC 1.1.1.86). Catalysed by ketol-acid reductoisomerase: ilvC.
4) (R)-2,3-Dihydroxy-3-methylbutanoate => 3-Methyl-2-oxobutanoic acid. (R)-2,3-Dihydroxy-3-methylbutanoate <=> 3-Methyl-2-oxobutanoic acid + H2O (R04441, EC 4.2.1.9). Catalysed by dihydroxy-acid dehydratase: ilvD1 (YIM_03090), ilvD2 (YIM_09635).
5) 3-Methyl-2-oxobutanoic acid <=> L-Valine. L-Valine + 2-Oxoglutarate <=> 3-Methyl-2-oxobutanoic acid + L-Glutamate (R01214, EC 2.6.1.42). Catalysed by branched-chain amino acid aminotransferase: ilvE (YIM_12255).
6) New starting compound: 2-Oxobutanoate => (S)-2-Aceto-2-hydroxybutanoate. Pyruvate + 2-Oxobutanoate <=> (S)-2-Aceto-2-hydroxybutanoate + CO2 (R08648, EC 2.2.1.6). Catalysed by acetolactate synthase I/II/III large subunit: ilvX, aruI2, ilvB1, mdlC1, mdlC2, ilvG2, ilvB2, ydaP2; acetolactate synthase I/III small subunit: ilvH.
7) (S)-2-Aceto-2-hydroxybutanoate <=> (R)-3-Hydroxy-3-methyl-2-oxopentanoate (R05069, EC 1.1.1.86). Catalysed by ketol-acid reductoisomerase: ilvC.
8) (R)-3-Hydroxy-3-methyl-2-oxopentanoate => (R)-2,3-Dihydroxy-3-methylpentanoate. (R)-2,3-Dihydroxy-3-methylpentanoate + NADP+ <=> (R)-3-Hydroxy-3-methyl-2-oxopentanoate + NADPH + H+ (R05068, EC 1.1.1.86). Catalysed by ketol-acid reductoisomerase: ilvC.
9) (R)-2,3-Dihydroxy-3-methylpentanoate => (S)-3-Methyl-2-oxopentanoic acid. (R)-2,3-Dihydroxy-3-methylpentanoate <=> (S)-3-Methyl-2-oxopentanoic acid + H2O (R05070, EC 4.2.1.9). Catalysed by dihydroxy-acid dehydratase: ilvD1, ilvD2.
10) (S)-3-Methyl-2-oxopentanoic acid <=> L-Isoleucine. L-Isoleucine + 2-Oxoglutarate <=> (S)-3-Methyl-2-oxopentanoic acid + L-Glutamate (R02199, EC 2.6.1.42). Catalysed by branched-chain amino acid aminotransferase: ilvE.

## Lysine biosynthesis, succinyl-DAP pathway, aspartate => lysine (module M00016, complete in this genome)
1) L-Aspartate => 4-Phospho-L-aspartate. ATP + L-Aspartate <=> ADP + 4-Phospho-L-aspartate (R00480, EC 2.7.2.4). Catalysed by aspartate kinase: ask (YIM_02055).
2) 4-Phospho-L-aspartate => L-Aspartate 4-semialdehyde. L-Aspartate 4-semialdehyde + Orthophosphate + NADP+ <=> 4-Phospho-L-aspartate + NADPH + H+ (R02291, EC 1.2.1.11). Catalysed by aspartate-semialdehyde dehydrogenase: asd (YIM_02060).
3) L-Aspartate 4-semialdehyde => (2S,4S)-4-Hydroxy-2,3,4,5-tetrahydrodipicolinate. L-Aspartate 4-semialdehyde + Pyruvate <=> (2S,4S)-4-Hydroxy-2,3,4,5-tetrahydrodipicolinate + H2O (R10147, EC 4.3.3.7). Catalysed by 4-hydroxy-tetrahydrodipicolinate synthase: dapA1 (YIM_07080), dapA2 (YIM_20290), dapA3 (YIM_26295), YIM_29930, dapA4 (YIM_30700), dapA5 (YIM_33005), dapA6 (YIM_35825).
4) (2S,4S)-4-Hydroxy-2,3,4,5-tetrahydrodipicolinate => 2,3,4,5-Tetrahydrodipicolinate. 2,3,4,5-Tetrahydrodipicolinate + NAD+ + H2O <=> (2S,4S)-4-Hydroxy-2,3,4,5-tetrahydrodipicolinate + NADH + H+ (R04198, EC 1.17.1.8). Catalysed by 4-hydroxy-tetrahydrodipicolinate reductase: dapB (YIM_35900). Alternatively: 2,3,4,5-Tetrahydrodipicolinate + NADP+ + H2O <=> (2S,4S)-4-Hydroxy-2,3,4,5-tetrahydrodipicolinate + NADPH + H+ (R04199, EC 1.17.1.8). Catalysed by 4-hydroxy-tetrahydrodipicolinate reductase: dapB.
5) 2,3,4,5-Tetrahydrodipicolinate => N-Succinyl-2-L-amino-6-oxoheptanedioate. Succinyl-CoA + 2,3,4,5-Tetrahydrodipicolinate + H2O <=> CoA + N-Succinyl-2-L-amino-6-oxoheptanedioate (R04365, EC 2.3.1.117). Catalysed by 2,3,4,5-tetrahydropyridine-2,6-dicarboxylate N-succinyltransferase: dapD (YIM_42515).
6) N-Succinyl-2-L-amino-6-oxoheptanedioate => N-Succinyl-LL-2,6-diaminoheptanedioate. N-Succinyl-LL-2,6-diaminoheptanedioate + 2-Oxoglutarate <=> N-Succinyl-2-L-amino-6-oxoheptanedioate + L-Glutamate (R04475, EC 2.6.1.17). Catalysed by acetylornithine/N-succinyldiaminopimelate aminotransferase: argD1 (YIM_31480); N-succinyldiaminopimelate aminotransferase: aruH1 (YIM_22920), dapC (YIM_45610).
7) N-Succinyl-LL-2,6-diaminoheptanedioate => LL-2,6-Diaminoheptanedioate. N-Succinyl-LL-2,6-diaminoheptanedioate + H2O <=> Succinate + LL-2,6-Diaminoheptanedioate (R02734, EC 3.5.1.18). Catalysed by succinyl-diaminopimelate desuccinylase: dapE4 (YIM_34775), dapE5 (YIM_42505).
8) LL-2,6-Diaminoheptanedioate <=> meso-2,6-Diaminoheptanedioate (R02735, EC 5.1.1.7). Catalysed by diaminopimelate epimerase: dapF (YIM_13210).
9) meso-2,6-Diaminoheptanedioate => L-Lysine. meso-2,6-Diaminoheptanedioate <=> L-Lysine + CO2 (R00451, EC 4.1.1.20). Catalysed by diaminopimelate decarboxylase: lysA1 (YIM_06275), btrK (YIM_11495), lysA2 (YIM_46105).

## Histidine biosynthesis, PRPP => histidine (module M00026, complete in this genome)
1) 5-Phospho-alpha-D-ribose 1-diphosphate => 1-(5-Phospho-D-ribosyl)-ATP. 1-(5-Phospho-D-ribosyl)-ATP + Diphosphate <=> ATP + 5-Phospho-alpha-D-ribose 1-diphosphate (R01071, EC 2.4.2.17). Catalysed by ATP phosphoribosyltransferase: hisG (YIM_27370).
2) 1-(5-Phospho-D-ribosyl)-ATP => Phosphoribosyl-AMP. 1-(5-Phospho-D-ribosyl)-ATP + H2O <=> Phosphoribosyl-AMP + Diphosphate (R04035, EC 3.6.1.31). Catalysed by phosphoribosyl-ATP pyrophosphohydrolase: hisE (YIM_27375).
3) Phosphoribosyl-AMP => 5-(5-Phospho-D-ribosylaminoformimino)-1-(5-phosphoribosyl)-imidazole-4-carboxamide. Phosphoribosyl-AMP + H2O <=> 5-(5-Phospho-D-ribosylaminoformimino)-1-(5-phosphoribosyl)-imidazole-4-carboxamide (R04037, EC 3.5.4.19). Catalysed by phosphoribosyl-AMP cyclohydrolase: YIM_12785.
4) 5-(5-Phospho-D-ribosylaminoformimino)-1-(5-phosphoribosyl)-imidazole-4-carboxamide <=> N-(5'-Phospho-D-1'-ribulosylformimino)-5-amino-1-(5''-phospho-D-ribosyl)-4-imidazolecarboxamide (R04640, EC 5.3.1.16). Catalysed by phosphoribosyl isomerase A: priA1 (YIM_12760).
5) N-(5'-Phospho-D-1'-ribulosylformimino)-5-amino-1-(5''-phospho-D-ribosyl)-4-imidazolecarboxamide => D-erythro-1-(Imidazol-4-yl)glycerol 3-phosphate. N-(5'-Phospho-D-1'-ribulosylformimino)-5-amino-1-(5''-phospho-D-ribosyl)-4-imidazolecarboxamide + L-Glutamine <=> D-erythro-1-(Imidazol-4-yl)glycerol 3-phosphate + 1-(5'-Phosphoribosyl)-5-amino-4-imidazolecarboxamide + L-Glutamate (R04558, EC 4.3.2.10). Catalysed by imidazole glycerol-phosphate synthase subunit HisF: hisF (YIM_12775); imidazole glycerol-phosphate synthase subunit HisH: hisH (YIM_12755).
6) D-erythro-1-(Imidazol-4-yl)glycerol 3-phosphate => 3-(Imidazol-4-yl)-2-oxopropyl phosphate. D-erythro-1-(Imidazol-4-yl)glycerol 3-phosphate <=> 3-(Imidazol-4-yl)-2-oxopropyl phosphate + H2O (R03457, EC 4.2.1.19). Catalysed by imidazoleglycerol-phosphate dehydratase: hisB (YIM_12595).
7) 3-(Imidazol-4-yl)-2-oxopropyl phosphate => L-Histidinol phosphate. L-Histidinol phosphate + 2-Oxoglutarate <=> 3-(Imidazol-4-yl)-2-oxopropyl phosphate + L-Glutamate (R03243, EC 2.6.1.9). Catalysed by histidinol-phosphate aminotransferase: pat1 (YIM_01470), hisC1 (YIM_12590), pat2 (YIM_15150), hisC2 (YIM_29495), cobD2 (YIM_35495).
8) L-Histidinol phosphate => L-Histidinol. L-Histidinol phosphate + H2O <=> L-Histidinol + Orthophosphate (R03013, EC 3.1.3.15). Catalysed by histidinol-phosphatase: hisN (YIM_42795).
9) L-Histidinol => L-Histidinal. L-Histidinol + NAD+ <=> L-Histidinal + NADH + H+ (R03012, EC 1.1.1.23). Catalysed by histidinol dehydrogenase: hisD (YIM_12580).
10) L-Histidinal => L-Histidine. L-Histidinal + H2O + NAD+ <=> L-Histidine + NADH + H+ (R01163, EC 1.1.1.23). Catalysed by histidinol dehydrogenase: hisD.

## Ornithine biosynthesis, glutamate => ornithine (module M00028, complete in this genome)
1) L-Glutamate => N-Acetyl-L-glutamate. Acetyl-CoA + L-Glutamate <=> CoA + N-Acetyl-L-glutamate (R00259, EC 2.3.1.1). Catalysed by amino-acid N-acetyltransferase: argA (YIM_35770); glutamate N-acetyltransferase / amino-acid N-acetyltransferase: argJ (YIM_31490); N-acetylglutamate synthase: YIM_42550.
2) N-Acetyl-L-glutamate => N-Acetyl-L-glutamate 5-phosphate. ATP + N-Acetyl-L-glutamate <=> ADP + N-Acetyl-L-glutamate 5-phosphate (R02649, EC 2.7.2.8). Catalysed by acetylglutamate kinase: argB (YIM_31485).
3) N-Acetyl-L-glutamate 5-phosphate => N-Acetyl-L-glutamate 5-semialdehyde. N-Acetyl-L-glutamate 5-semialdehyde + Orthophosphate + NADP+ <=> N-Acetyl-L-glutamate 5-phosphate + NADPH + H+ (R03443, EC 1.2.1.38). Catalysed by N-acetyl-gamma-glutamyl-phosphate reductase: argC (YIM_31495).
4) N-Acetyl-L-glutamate 5-semialdehyde => N-Acetylornithine. N-Acetylornithine + 2-Oxoglutarate <=> N-Acetyl-L-glutamate 5-semialdehyde + L-Glutamate (R02283, EC 2.6.1.11). Catalysed by acetylornithine/N-succinyldiaminopimelate aminotransferase: argD1.
5) N-Acetylornithine => L-Ornithine. N-Acetylornithine + H2O <=> Acetate + L-Ornithine (R00669, EC 3.5.1.16). Catalysed by acetylornithine deacetylase: YIM_23405. Alternatively: N-Acetylornithine + L-Glutamate <=> L-Ornithine + N-Acetyl-L-glutamate (R02282, EC 2.3.1.35). Catalysed by glutamate N-acetyltransferase / amino-acid N-acetyltransferase: argJ.

## Glycolysis, core module involving three-carbon compounds (module M00002, complete in this genome)
1) Glycerone phosphate <=> D-Glyceraldehyde 3-phosphate. D-Glyceraldehyde 3-phosphate <=> Glycerone phosphate (R01015, EC 5.3.1.1). Catalysed by triosephosphate isomerase (TIM): tpiA (YIM_18035).
2) D-Glyceraldehyde 3-phosphate <=> 3-Phospho-D-glyceroyl phosphate. D-Glyceraldehyde 3-phosphate + Orthophosphate + NAD+ <=> 3-Phospho-D-glyceroyl phosphate + NADH + H+ (R01061, EC 1.2.1.12). Catalysed by glyceraldehyde 3-phosphate dehydrogenase (phosphorylating): gapA (YIM_18025).
3) 3-Phospho-D-glyceroyl phosphate <=> 3-Phospho-D-glycerate. ATP + 3-Phospho-D-glycerate <=> ADP + 3-Phospho-D-glyceroyl phosphate (R01512, EC 2.7.2.3). Catalysed by phosphoglycerate kinase: pgk (YIM_18030).
4) 3-Phospho-D-glycerate <=> 2-Phospho-D-glycerate. 2-Phospho-D-glycerate <=> 3-Phospho-D-glycerate (R01518, EC 5.4.2.11). Catalysed by 2,3-bisphosphoglycerate-dependent phosphoglycerate mutase: gpmA (YIM_45450); 2,3-bisphosphoglycerate-dependent phosphoglycerate mutase: pspA2 (YIM_31770).
5) 2-Phospho-D-glycerate <=> Phosphoenolpyruvate. 2-Phospho-D-glycerate <=> Phosphoenolpyruvate + H2O (R00658, EC 4.2.1.11). Catalysed by enolase 1/2/3: eno1 (YIM_04820), eno2 (YIM_33545).
6) Phosphoenolpyruvate => Pyruvate. ATP + Pyruvate <=> ADP + Phosphoenolpyruvate (R00200, EC 2.7.1.40). Catalysed by pyruvate kinase: pyk (YIM_14190).

## Threonine biosynthesis, aspartate => homoserine => threonine (module M00018, complete in this genome)
1) L-Aspartate => 4-Phospho-L-aspartate. Reaction R00480 (ask), as in step 1 of module M00016.
2) 4-Phospho-L-aspartate => L-Aspartate 4-semialdehyde. Reaction R02291 (asd), as in step 2 of module M00016.
3) L-Aspartate 4-semialdehyde => L-Homoserine. L-Homoserine + NAD+ <=> L-Aspartate 4-semialdehyde + NADH + H+ (R01773, EC 1.1.1.3). Catalysed by homoserine dehydrogenase: hom (YIM_06280). Alternatively: L-Homoserine + NADP+ <=> L-Aspartate 4-semialdehyde + NADPH + H+ (R01775, EC 1.1.1.3). Catalysed by homoserine dehydrogenase: hom.
4) L-Homoserine => O-Phospho-L-homoserine. ATP + L-Homoserine <=> ADP + O-Phospho-L-homoserine (R01771, EC 2.7.1.39). Catalysed by homoserine kinase: thrB (YIM_06290).
5) O-Phospho-L-homoserine => L-Threonine. O-Phospho-L-homoserine + H2O <=> L-Threonine + Orthophosphate (R01466, EC 4.2.3.1). Catalysed by threonine synthase: thrC1 (YIM_06285), thrC2 (YIM_32360), thrC3 (YIM_38485).

## Pentose phosphate pathway, non-oxidative phase, fructose-6P => ribose-5P (module M00007, complete in this genome)
1) D-Fructose 6-phosphate + D-Glyceraldehyde 3-phosphate <=> D-Erythrose 4-phosphate + D-Xylulose 5-phosphate (R01067, EC 2.2.1.1). Catalysed by transketolase: fas1 (YIM_12630), fas2 (YIM_12635), tkt (YIM_18080), dxs1 (YIM_20535), dxs2 (YIM_20550), tktB1 (YIM_20555), dxs3 (YIM_30010), tktB2 (YIM_30015).
2) D-Erythrose 4-phosphate + D-Fructose 6-phosphate <=> Sedoheptulose 7-phosphate + D-Glyceraldehyde 3-phosphate. Sedoheptulose 7-phosphate + D-Glyceraldehyde 3-phosphate <=> D-Erythrose 4-phosphate + D-Fructose 6-phosphate (R08575, EC 2.2.1.2). Catalysed by transaldolase: tal (YIM_18075).
3) Sedoheptulose 7-phosphate + D-Glyceraldehyde 3-phosphate <=> D-Ribose 5-phosphate + D-Xylulose 5-phosphate (R01641, EC 2.2.1.1). Catalysed by transketolase: fas1, fas2, tkt, dxs1, dxs2, tktB1, dxs3, tktB2.
4) D-Xylulose 5-phosphate <=> D-Ribulose 5-phosphate. D-Ribulose 5-phosphate <=> D-Xylulose 5-phosphate (R01529, EC 5.1.3.1). Catalysed by ribulose-phosphate 3-epimerase: rpe (YIM_17920).
5) D-Ribulose 5-phosphate <=> D-Ribose 5-phosphate. D-Ribose 5-phosphate <=> D-Ribulose 5-phosphate (R01056, EC 5.3.1.6). Catalysed by ribose 5-phosphate isomerase B: rpiB (YIM_39020), ywlF (YIM_41190).

## Serine biosynthesis, glycerate-3P => serine (module M00020, complete in this genome)
1) 3-Phospho-D-glycerate <=> 3-Phosphonooxypyruvate. 3-Phospho-D-glycerate + NAD+ <=> 3-Phosphonooxypyruvate + NADH + H+ (R01513, EC 1.1.1.95). Catalysed by D-3-phosphoglycerate dehydrogenase / 2-oxoglutarate reductase: serA1 (YIM_09690), yoaD (YIM_41185).
2) 3-Phosphonooxypyruvate <=> O-Phospho-L-serine. O-Phospho-L-serine + 2-Oxoglutarate <=> 3-Phosphonooxypyruvate + L-Glutamate (R04173, EC 2.6.1.52). Catalysed by phosphoserine aminotransferase: serC (YIM_03790).
3) O-Phospho-L-serine => L-Serine. O-Phospho-L-serine + H2O <=> L-Serine + Orthophosphate (R00582, EC 3.1.3.3). Catalysed by phosphoserine phosphatase: serB1 (YIM_41745).

## Citrate cycle, first carbon oxidation, oxaloacetate => 2-oxoglutarate (module M00010, complete in this genome)
1) Oxaloacetate + Acetyl-CoA => Citrate. Citrate + CoA <=> Acetyl-CoA + H2O + Oxaloacetate (R00351, EC 2.3.3.1). Catalysed by citrate synthase: citA (YIM_03835), gltA2 (YIM_03930).
2) Citrate => Isocitrate. Citrate <=> cis-Aconitate + H2O (R01325, EC 4.2.1.3). Catalysed by aconitate hydratase: dmdA (YIM_23285), acnA (YIM_27630). Then: Isocitrate <=> cis-Aconitate + H2O (R01900, EC 4.2.1.3). Catalysed by aconitate hydratase: dmdA, acnA. Alternatively: Citrate <=> Isocitrate (R01324, EC 4.2.1.3). Catalysed by aconitate hydratase: dmdA, acnA.
3) Isocitrate => 2-Oxoglutarate. Isocitrate + NADP+ <=> Oxalosuccinate + NADPH + H+ (R01899, EC 1.1.1.42). Catalysed by isocitrate dehydrogenase: icd (YIM_43455). Then: Oxalosuccinate <=> 2-Oxoglutarate + CO2 (R00268, EC 1.1.1.42). Catalysed by isocitrate dehydrogenase: icd. Alternatively: Isocitrate + NADP+ <=> 2-Oxoglutarate + CO2 + NADPH + H+ (R00267, EC 1.1.1.42). Catalysed by isocitrate dehydrogenase: icd.

## Proline biosynthesis, glutamate => proline (module M00015, complete in this genome)
1) L-Glutamate => L-Glutamyl 5-phosphate. ATP + L-Glutamate <=> ADP + L-Glutamyl 5-phosphate (R00239, EC 2.7.2.11). Catalysed by glutamate 5-kinase: proB (YIM_38585).
2) L-Glutamyl 5-phosphate => L-Glutamate 5-semialdehyde. L-Glutamate 5-semialdehyde + Orthophosphate + NADP+ <=> L-Glutamyl 5-phosphate + NADPH + H+ (R03313, EC 1.2.1.41). Catalysed by glutamate-5-semialdehyde dehydrogenase: proA1 (YIM_08980).
3) L-Glutamate 5-semialdehyde => (S)-1-Pyrroline-5-carboxylate. L-Glutamate 5-semialdehyde <=> (S)-1-Pyrroline-5-carboxylate + H2O (R03314). Non-enzymatic.
4) (S)-1-Pyrroline-5-carboxylate => L-Proline. L-Proline + NADP+ <=> (S)-1-Pyrroline-5-carboxylate + NADPH + H+ (R01251, EC 1.5.1.2). Catalysed by pyrroline-5-carboxylate reductase: YIM_33965, proC (YIM_45390).

## Arginine biosynthesis, ornithine => arginine (module M00844, complete in this genome)
1) Carbamoyl phosphate + L-Ornithine => L-Citrulline. Carbamoyl phosphate + L-Ornithine <=> Orthophosphate + L-Citrulline (R01398, EC 2.1.3.3). Catalysed by ornithine carbamoyltransferase: argF1 (YIM_22900), argF2 (YIM_25760), argF3 (YIM_31475), argF4 (YIM_32365).
2) L-Citrulline + L-Aspartate => N-(L-Arginino)succinate. ATP + L-Citrulline + L-Aspartate <=> AMP + Diphosphate + N-(L-Arginino)succinate (R01954, EC 6.3.4.5). Catalysed by argininosuccinate synthase: argG (YIM_37585).
3) N-(L-Arginino)succinate => L-Arginine + Fumarate. N-(L-Arginino)succinate <=> Fumarate + L-Arginine (R01086, EC 4.3.2.1). Catalysed by argininosuccinate lyase: argH (YIM_31465).

## Cysteine biosynthesis, serine => cysteine (module M00021, complete in this genome)
1) L-Serine => O-Acetyl-L-serine. L-Serine + Acetyl-CoA <=> O-Acetyl-L-serine + CoA (R00586, EC 2.3.1.30). Catalysed by serine O-acetyltransferase: cysE (YIM_41075).
2) O-Acetyl-L-serine + Hydrogen sulfide => L-Cysteine. O-Acetyl-L-serine + Hydrogen sulfide <=> L-Cysteine + Acetate (R00897, EC 2.5.1.47). Catalysed by cysteine synthase: cysM1 (YIM_12855), cysK1 (YIM_40905), sbnA6 (YIM_45195).

## Methionine biosynthesis, aspartate => homoserine => methionine (module M00017, partly present)
1) L-Aspartate => 4-Phospho-L-aspartate. Reaction R00480 (ask), as in step 1 of module M00016.
2) 4-Phospho-L-aspartate => L-Aspartate 4-semialdehyde. Reaction R02291 (asd), as in step 2 of module M00016.
3) L-Aspartate 4-semialdehyde => L-Homoserine. Reaction R01773 (hom), as in step 3 of module M00018. Alternatively: Reaction R01775 (hom), as in step 3 of module M00018.
4) L-Homoserine => O-Succinyl-L-homoserine. Succinyl-CoA + L-Homoserine <=> CoA + O-Succinyl-L-homoserine (R01777, EC 2.3.1.46). Catalysed by homoserine O-acetyltransferase/O-succinyltransferase: metX (YIM_05820).
5) O-Succinyl-L-homoserine => L-Cystathionine. O-Succinyl-L-homoserine + L-Cysteine <=> L-Cystathionine + Succinate (R03260, EC 2.5.1.48). Catalysed by cystathionine gamma-synthase: metC (YIM_00260), metB (YIM_05040).
6) From the product of step 3: L-Homoserine => O-Phospho-L-homoserine. Reaction R01771 (thrB), as in step 4 of module M00018.
7) O-Phospho-L-homoserine => L-Cystathionine. Reaction R13363. No gene is listed for this step.
8) L-Cystathionine => L-Homocysteine. Reaction R01286. No gene is listed for this step.
9) L-Homocysteine => L-Methionine. 5-Methyltetrahydrofolate + L-Homocysteine <=> Tetrahydrofolate + L-Methionine (R00946, EC 2.1.1.13). Catalysed by 5-methyltetrahydrofolate--homocysteine methyltransferase: metH1 (YIM_27390), metH2 (YIM_36155). Alternatively: 5-Methyltetrahydropteroyltri-L-glutamate + L-Homocysteine <=> Tetrahydropteroyltri-L-glutamate + L-Methionine (R04405, EC 2.1.1.14). Catalysed by 5-methyltetrahydropteroyltriglutamate--homocysteine methyltransferase: metE1 (YIM_18315).

## Shikimate pathway, phosphoenolpyruvate + erythrose-4P => chorismate (module M00022, partly present)
1) Phosphoenolpyruvate + D-Erythrose 4-phosphate => 2-Dehydro-3-deoxy-D-arabino-heptonate 7-phosphate. Phosphoenolpyruvate + D-Erythrose 4-phosphate + H2O <=> 2-Dehydro-3-deoxy-D-arabino-heptonate 7-phosphate + Orthophosphate (R01826, EC 2.5.1.54). Catalysed by 3-deoxy-7-phosphoheptulonate synthase: aroG1 (YIM_12925), aroG2 (YIM_14155), aroF (YIM_25990), aroH (YIM_39525).
2) 2-Dehydro-3-deoxy-D-arabino-heptonate 7-phosphate => 3-Dehydroquinate. 2-Dehydro-3-deoxy-D-arabino-heptonate 7-phosphate <=> 3-Dehydroquinate + Orthophosphate (R03083, EC 4.2.3.4). Catalysed by 3-dehydroquinate synthase: aroB1 (YIM_17775).
3) 3-Dehydroquinate => 3-Dehydroshikimate. 3-Dehydroquinate <=> 3-Dehydroshikimate + H2O (R03084, EC 4.2.1.10). Catalysed by 3-dehydroquinate dehydratase II: aroQ (YIM_17780).
4) 3-Dehydroshikimate => Shikimate. Reaction R02413. No gene is listed for this step.
5) Shikimate => Shikimate 3-phosphate. ATP + Shikimate <=> ADP + Shikimate 3-phosphate (R02412, EC 2.7.1.71). Catalysed by shikimate kinase: aroK (YIM_17770).
6) Shikimate 3-phosphate => 5-O-(1-Carboxyvinyl)-3-phosphoshikimate. Phosphoenolpyruvate + Shikimate 3-phosphate <=> Orthophosphate + 5-O-(1-Carboxyvinyl)-3-phosphoshikimate (R03460, EC 2.5.1.19). Catalysed by 3-phosphoshikimate 1-carboxyvinyltransferase: aroA (YIM_31375).
7) 5-O-(1-Carboxyvinyl)-3-phosphoshikimate => Chorismate. 5-O-(1-Carboxyvinyl)-3-phosphoshikimate <=> Chorismate + Orthophosphate (R01714, EC 4.2.3.5). Catalysed by chorismate synthase: aroC (YIM_17765).

## Tryptophan biosynthesis, chorismate => tryptophan (module M00023, partly present)
1) Chorismate => Anthranilate. Chorismate + Ammonia <=> Anthranilate + Pyruvate + H2O (R00985, EC 4.1.3.27). Catalysed by anthranilate synthase component I: trpE (YIM_12805). Alternatively: Chorismate + L-Glutamine <=> Anthranilate + Pyruvate + L-Glutamate (R00986, EC 4.1.3.27). Catalysed by anthranilate synthase component I: trpE.
2) Anthranilate => N-(5-Phospho-D-ribosyl)anthranilate. N-(5-Phospho-D-ribosyl)anthranilate + Diphosphate <=> Anthranilate + 5-Phospho-alpha-D-ribose 1-diphosphate (R01073, EC 2.4.2.18). Catalysed by anthranilate phosphoribosyltransferase: trpD (YIM_12335).
3) N-(5-Phospho-D-ribosyl)anthranilate <=> 1-(2-Carboxyphenylamino)-1-deoxy-D-ribulose 5-phosphate (R03509, EC 5.3.1.24). Catalysed by phosphoribosyl isomerase A: priA1.
4) 1-(2-Carboxyphenylamino)-1-deoxy-D-ribulose 5-phosphate => Indoleglycerol phosphate. 1-(2-Carboxyphenylamino)-1-deoxy-D-ribulose 5-phosphate <=> Indoleglycerol phosphate + CO2 + H2O (R03508, EC 4.1.1.48). Catalysed by indole-3-glycerol phosphate synthase: trpC (YIM_12815).
5) Indoleglycerol phosphate => L-Tryptophan. L-Serine + Indoleglycerol phosphate <=> L-Tryptophan + D-Glyceraldehyde 3-phosphate + H2O (R02722, EC 4.2.1.20). Catalysed by tryptophan synthase alpha chain: trpA (YIM_12825); tryptophan synthase beta chain: trpB (YIM_12820).

## Phenylalanine biosynthesis, chorismate => phenylpyruvate => phenylalanine (module M00024, partly present)
1) Chorismate <=> Prephenate (R01715, EC 5.4.99.5). Catalysed by chorismate mutase: YIM_23665, YIM_41985, YIM_43650.
2) Prephenate => Phenylpyruvate. Prephenate <=> Phenylpyruvate + H2O + CO2 (R01373, EC 4.2.1.51, 4.2.1.91). Catalysed by cyclohexadienyl dehydratase: pheC (YIM_03415); prephenate dehydratase: pheA (YIM_00920).
3) Phenylpyruvate => L-Phenylalanine. L-Phenylalanine + 2-Oxoglutarate <=> Phenylpyruvate + L-Glutamate (R00694, EC 2.6.1.1, 2.6.1.9). Catalysed by aspartate aminotransferase: aspC1 (YIM_25250), YIM_44565; histidinol-phosphate aminotransferase: pat1, hisC1, pat2, hisC2, cobD2.

## Tyrosine biosynthesis, chorismate => HPP => tyrosine (module M00025, partly present)
1) Chorismate => Prephenate. Reaction R01715 (YIM_23665, YIM_41985, YIM_43650), as in step 1 of module M00024.
2) Prephenate => 3-(4-Hydroxyphenyl)pyruvate. Prephenate + NAD+ <=> 3-(4-Hydroxyphenyl)pyruvate + CO2 + NADH + H+ (R01728, EC 1.3.1.12). Catalysed by prephenate dehydrogenase: YIM_01720.
3) 3-(4-Hydroxyphenyl)pyruvate => L-Tyrosine. L-Tyrosine + 2-Oxoglutarate <=> 3-(4-Hydroxyphenyl)pyruvate + L-Glutamate (R00734, EC 2.6.1.1, 2.6.1.9). Catalysed by aspartate aminotransferase: aspC1, YIM_44565; histidinol-phosphate aminotransferase: pat1, hisC1, pat2, hisC2, cobD2.

## Isoleucine biosynthesis, pyruvate => 2-oxobutanoate (module M00535, partly present)
1) Pyruvate => (R)-2-Methylmalate. Reaction R07399. No gene is listed for this step.
2) (R)-2-Methylmalate => 2-Methylmaleate. (R)-2-Methylmalate <=> 2-Methylmaleate + H2O (R03896, EC 4.2.1.35). Catalysed by 3-isopropylmalate/(R)-2-methylmalate dehydratase large subunit: leuC1 (YIM_10150), leuC2 (YIM_15765); 3-isopropylmalate/(R)-2-methylmalate dehydratase small subunit: leuD1 (YIM_10155), leuD2 (YIM_15760).
3) 2-Methylmaleate => D-erythro-3-Methylmalate. 2-Methylmaleate + H2O <=> D-erythro-3-Methylmalate (R03898, EC 4.2.1.35). Catalysed by 3-isopropylmalate/(R)-2-methylmalate dehydratase large subunit: leuC1, leuC2; 3-isopropylmalate/(R)-2-methylmalate dehydratase small subunit: leuD1, leuD2.
4) D-erythro-3-Methylmalate => 2-Oxobutanoate. 2-Oxobutanoate + CO2 + NADH + H+ <=> D-erythro-3-Methylmalate + NAD+ (R00994, EC 1.1.1.85). Catalysed by 3-isopropylmalate dehydrogenase: leuB (YIM_09700).

## Formaldehyde assimilation, ribulose monophosphate pathway (module M00345, partly present)
1) D-Ribulose 5-phosphate + Formaldehyde <=> D-arabino-Hex-3-ulose 6-phosphate. Reaction R05338. No gene is listed for this step.
2) D-arabino-Hex-3-ulose 6-phosphate <=> D-Fructose 6-phosphate. Reaction R05339. No gene is listed for this step.
3) D-Fructose 6-phosphate <=> D-Fructose 1,6-bisphosphate. ATP + D-Fructose 6-phosphate <=> ADP + D-Fructose 1,6-bisphosphate (R00756, EC 2.7.1.11). Catalysed by ATP-dependent phosphofructokinase / diphosphate-dependent phosphofructokinase: pfp (YIM_14165).
4) D-Fructose 1,6-bisphosphate <=> D-Glyceraldehyde 3-phosphate. D-Fructose 1,6-bisphosphate <=> Glycerone phosphate + D-Glyceraldehyde 3-phosphate (R01068, EC 4.1.2.13). Catalysed by fructose-bisphosphate aldolase, class II: fba1 (YIM_03085), fbaA (YIM_24180), fba2 (YIM_46760).

## Further reactions
  N-Acetyl-L-citrulline => L-Citrulline. N-Acetyl-L-citrulline + H2O <=> Acetate + L-Citrulline (R09107, EC 3.5.1.16). Catalysed by acetylornithine deacetylase: YIM_23405.
  L-Threonine => 2-Oxobutanoate. L-Threonine <=> 2-Oxobutanoate + Ammonia (R00996, EC 4.3.1.19). Catalysed by threonine dehydratase: tdcB2 (YIM_03240), tdcB3 (YIM_05050), tdcB4 (YIM_08760), ilvA (YIM_09410), tdcB5 (YIM_13020), psdht1 (YIM_17890), tdcB6 (YIM_23940).
  L-Methionine => S-Adenosyl-L-methionine. Orthophosphate + Diphosphate + S-Adenosyl-L-methionine <=> ATP + L-Methionine + H2O (R00177, EC 2.5.1.6). Catalysed by S-adenosylmethionine synthetase: metK (YIM_17875).
  L-Arginine => L-Ornithine + Urea. L-Arginine + H2O <=> L-Ornithine + Urea (R00551, EC 3.5.3.1). Catalysed by arginase: rocF1 (YIM_09150), arg (YIM_37940), rocF2 (YIM_39780).
  L-Arogenate => L-Phenylalanine. L-Arogenate <=> L-Phenylalanine + H2O + CO2 (R00691, EC 4.2.1.51, 4.2.1.91). Catalysed by cyclohexadienyl dehydratase: pheC; prephenate dehydratase: pheA.
  L-Serine + L-Homocysteine => L-Cystathionine. L-Serine + L-Homocysteine <=> L-Cystathionine + H2O (R01290, EC 4.2.1.22). Catalysed by cystathionine beta-synthase: cbs (YIM_05015).
  D-Ribose 5-phosphate => 5-Phospho-alpha-D-ribose 1-diphosphate. ATP + D-Ribose 5-phosphate <=> AMP + 5-Phospho-alpha-D-ribose 1-diphosphate (R01049, EC 2.7.6.1). Catalysed by ribose-phosphate pyrophosphokinase: prs (YIM_04725).
  L-Aspartate 4-semialdehyde => L-2,4-Diaminobutanoate. L-Glutamate + L-Aspartate 4-semialdehyde <=> 2-Oxoglutarate + L-2,4-Diaminobutanoate (R06977, EC 2.6.1.76). Catalysed by diaminobutyrate-2-oxoglutarate transaminase: ectB (YIM_03155).
  Pyruvate => Oxaloacetate. ATP + Pyruvate + HCO3- <=> ADP + Orthophosphate + Oxaloacetate (R00344, EC 6.4.1.1). Catalysed by pyruvate carboxylase: cfiB (YIM_39790).
  3-Methyl-2-oxobutanoic acid => alpha-Isopropylmalate. alpha-Isopropylmalate + CoA <=> Acetyl-CoA + 3-Methyl-2-oxobutanoic acid + H2O (R01213, EC 2.3.3.13). Catalysed by 2-isopropylmalate synthase: leuA1 (YIM_02030), leuA2 (YIM_09705).
  alpha-Isopropylmalate => (2R,3S)-3-Isopropylmalate. (2R,3S)-3-Isopropylmalate <=> alpha-Isopropylmalate (R10170, EC 4.2.1.33). Catalysed by 3-isopropylmalate/(R)-2-methylmalate dehydratase large subunit: leuC1, leuC2; 3-isopropylmalate/(R)-2-methylmalate dehydratase small subunit: leuD1, leuD2.
  (2R,3S)-3-Isopropylmalate => 4-Methyl-2-oxopentanoate. (2R,3S)-3-Isopropylmalate + NAD+ <=> 4-Methyl-2-oxopentanoate + CO2 + NADH + H+ (R10052, EC 1.1.1.85). Catalysed by 3-isopropylmalate dehydrogenase: leuB.
  L-Aspartate <=> Oxaloacetate. L-Aspartate + 2-Oxoglutarate <=> Oxaloacetate + L-Glutamate (R00355, EC 2.6.1.1). Catalysed by aspartate aminotransferase: aspC1, YIM_44565.
  L-Aspartate => L-Asparagine. ATP + L-Aspartate + L-Glutamine + H2O <=> AMP + Diphosphate + L-Asparagine + L-Glutamate (R00578, EC 6.3.5.4). Catalysed by asparagine synthase (glutamine-hydrolysing): asnO1 (YIM_11065), asnB1 (YIM_12320), asnB2 (YIM_21505), asnO2 (YIM_25090), asnB3 (YIM_29260), asnB4 (YIM_36385), asnB5 (YIM_40840), asnB6 (YIM_41080).
  L-Glutamate => L-Glutamine. ATP + L-Glutamate + Ammonia <=> ADP + Orthophosphate + L-Glutamine (R00253, EC 6.3.1.2). Catalysed by glutamine synthetase: glnA1 (YIM_06610), glnA2 (YIM_06655), glnA3 (YIM_10570), puuA (YIM_30760), glnA4 (YIM_30935).
  L-Glutamine => L-Glutamate. 2 L-Glutamate + NADP+ <=> L-Glutamine + 2-Oxoglutarate + NADPH + H+ (R00114, EC 1.4.1.13). Catalysed by glutamate synthase (NADPH) large chain: gltB1 (YIM_12895), gltB3 (YIM_40160); glutamate synthase (NADPH) small chain: gltB2 (YIM_12900), gltB4 (YIM_40165).
  L-Threonine <=> Glycine. L-Threonine <=> Glycine + Acetaldehyde (R00751, EC 4.1.2.48). Catalysed by threonine aldolase: ltaA2 (YIM_46615).
  Glycine <=> L-Serine. 5,10-Methylenetetrahydrofolate + Glycine + H2O <=> Tetrahydrofolate + L-Serine (R00945, EC 2.1.2.1). Catalysed by glycine hydroxymethyltransferase: glyA1 (YIM_02555), glyA2 (YIM_10605), glyA3 (YIM_20505), glyA4 (YIM_25600).
  L-Serine => Pyruvate. L-Serine <=> Pyruvate + Ammonia (R00220, EC 4.3.1.17, 4.3.1.19). Catalysed by L-serine dehydratase: sdaB (YIM_10615), sdaA (YIM_25565); threonine dehydratase: tdcB2, tdcB3, tdcB4, ilvA, tdcB5, psdht1, tdcB6.
  (S)-1-Pyrroline-5-carboxylate => L-Proline. L-Proline + NAD+ <=> (S)-1-Pyrroline-5-carboxylate + NADH + H+ (R01248, EC 1.5.1.2). Catalysed by pyrroline-5-carboxylate reductase: YIM_33965, proC.
  O-Phospho-L-serine => L-Cysteine. O-Phospho-L-serine + Hydrogen sulfide <=> L-Cysteine + Orthophosphate (R07274, EC 2.5.1.47). Catalysed by cysteine synthase: cysM1, cysK1, sbnA6.
  L-Histidinol => L-Histidine. L-Histidinol + 2 NAD+ + H2O <=> L-Histidine + 2 NADH + 2 H+ (R01158, EC 1.1.1.23). Catalysed by histidinol dehydrogenase: hisD.
  L-Leucine <=> 4-Methyl-2-oxopentanoate. L-Leucine + 2-Oxoglutarate <=> 4-Methyl-2-oxopentanoate + L-Glutamate (R01090, EC 2.6.1.42). Catalysed by branched-chain amino acid aminotransferase: ilvE.

## Modules complete in this genome
  Valine/isoleucine biosynthesis, pyruvate => valine / 2-oxobutanoate => isoleucine (M00019)
  Serine biosynthesis, glycerate-3P => serine (M00020)
  Cysteine biosynthesis, serine => cysteine (M00021)
  Histidine biosynthesis, PRPP => histidine (M00026)
  Ornithine biosynthesis, glutamate => ornithine (M00028)
  Ectoine biosynthesis, aspartate => ectoine (M00033)
  Citrate cycle, first carbon oxidation, oxaloacetate => 2-oxoglutarate (M00010)
  Glycolysis, core module involving three-carbon compounds (M00002)
  PRPP biosynthesis, ribose-5P => PRPP (M00005)
  Pentose phosphate pathway, non-oxidative phase, fructose-6P => ribose-5P (M00007)
  Proline biosynthesis, glutamate => proline (M00015)
  Lysine biosynthesis, succinyl-DAP pathway, aspartate => lysine (M00016)
  Threonine biosynthesis, aspartate => homoserine => threonine (M00018)
  Isoleucine biosynthesis, threonine => 2-oxobutanoate => isoleucine (M00570)
  Leucine biosynthesis, 2-oxoisovalerate => 2-oxoisocaproate (M00432)
  Arginine biosynthesis, ornithine => arginine (M00844)
